One subsystem of halo_metacycmodel_50 (Halo-GEM), a genome-scale metabolic model of an organism that the file does not name: 3 reactions and 4 genes.

1. arginine decarboxylase;arginine decarboxylase, degradative;pyruvoyl-dependent arginine decarboxylase;arginine decarboxylase, biosynthetic, EC 4.1.1.19
   L-arginine + H+ <=> agmatine + CO2  (system)
   Genes: g1251

2. agmatine deaminase;agmatine iminohydrolase;agmatine deiminase, EC 3.5.3.12
   agmatine + H2O => ammonium + N-carbamoylputrescine  (system)
   Genes: g0342 or g1476

3. N-carbamoylputrescine amidohydrolase;N-carbamolyputrescine amidohydrolase, EC 3.5.1.53
   N-carbamoylputrescine + 2 H+ + H2O => ammonium + CO2 + putrescine  (system)
   Genes: g0343

Genes: g1251, g0342, g1476, g0343

Subsystem: putrescine biosynthesis II